A KEGG organism pathway
Organism: Streptomyces gobiensis (Prokaryotes > Bacteria > Actinomycetota > Streptomyces) (part 3 of 3)
Derived from the reference map by orthology, which does not show that the pathway is active here.

## Further reactions
  Ammonia <=> L-Glutamine. L-Glutamine + H2O <=> L-Glutamate + Ammonia (R00256, EC 3.5.1.2, 6.3.5.5). Catalysed by glutaminase: test1122_19735; carbamoyl-phosphate synthase large subunit: carB; carbamoyl-phosphate synthase small subunit: carA; phosphoribosylformylglycinamidine synthase subunit PurQ / glutaminase: purQ (test1122_14120).
  L-Proline <=> (S)-1-Pyrroline-5-carboxylate. L-Proline + NAD+ <=> (S)-1-Pyrroline-5-carboxylate + NADH + H+ (R01248, EC 1.5.1.2). Catalysed by pyrroline-5-carboxylate reductase: proC (test1122_15005).
  L-Proline <=> (S)-1-Pyrroline-5-carboxylate. L-Proline + NADP+ <=> (S)-1-Pyrroline-5-carboxylate + NADPH + H+ (R01251, EC 1.5.1.2). Catalysed by pyrroline-5-carboxylate reductase: proC.
  L-Proline <=> (S)-1-Pyrroline-5-carboxylate. L-Proline + Quinone <=> (S)-1-Pyrroline-5-carboxylate + Hydroquinone (R01253, EC 1.5.5.2). Catalysed by proline dehydrogenase: test1122_20000.
  ATP + Glycerol <=> ADP + sn-Glycerol 3-phosphate (R00847, EC 2.7.1.30). Catalysed by glycerol kinase: glpK (test1122_01385), glpK (test1122_06990), glpK (test1122_25660).
  Links sn-Glycerol 3-phosphate and Glycerol. sn-Glycerol 3-phosphate + H2O <=> Glycerol + Orthophosphate (R00841, EC 3.1.3.21). Catalysed by glycerol-1-phosphatase: test1122_02025.
  Links D-Glyceraldehyde and D-Glycerate. D-Glyceraldehyde + NAD+ + H2O <=> D-Glycerate + NADH + H+ (R01752, EC 1.2.1.3). Catalysed by aldehyde dehydrogenase (NAD+): test1122_01680, test1122_04960, test1122_11200, test1122_17300.
  CDP-diacylglycerol <=> Phosphatidylserine. CDP-diacylglycerol + L-Serine <=> CMP + Phosphatidylserine (R01800, EC 2.7.8.8). Catalysed by CDP-diacylglycerol---serine O-phosphatidyltransferase: pssA (test1122_23225).
  Phosphatidylserine <=> Phosphatidylethanolamine. Phosphatidylserine <=> Phosphatidylethanolamine + CO2 (R02055, EC 4.1.1.65). Catalysed by phosphatidylserine decarboxylase: test1122_23230.
  Phosphatidate <=> CDP-diacylglycerol. CTP + Phosphatidate <=> Diphosphate + CDP-diacylglycerol (R01799, EC 2.7.7.41). Catalysed by phosphatidate cytidylyltransferase: test1122_20430.
  Phosphatidate <=> 1-Acyl-sn-glycerol 3-phosphate. Phosphatidate + CoA <=> 1-Acyl-sn-glycerol 3-phosphate + Acyl-CoA (R02241, EC 2.3.1.51). Catalysed by 1-acyl-sn-glycerol-3-phosphate acyltransferase: test1122_01000, test1122_01910, test1122_03685, test1122_26190.
  ADP <=> ATP. ATP + NDP <=> ADP + Nucleoside triphosphate (R00331, EC 2.7.4.6). Catalysed by nucleoside-diphosphate kinase: ndk (test1122_06545).
  L-Ornithine <=> L-Glutamate 5-semialdehyde. L-Ornithine + 2-Oxoglutarate <=> L-Glutamate 5-semialdehyde + L-Glutamate (R00667, EC 2.6.1.13). Catalysed by ornithine--oxo-acid transaminase: rocD (test1122_16930), test1122_24250.
  L-Glutamate 5-semialdehyde <=> L-Glutamyl 5-phosphate. L-Glutamate 5-semialdehyde + Orthophosphate + NADP+ <=> L-Glutamyl 5-phosphate + NADPH + H+ (R03313, EC 1.2.1.41). Catalysed by glutamate-5-semialdehyde dehydrogenase: test1122_06385.
  N-Acetyl-L-glutamate 5-semialdehyde <=> N-Acetyl-L-glutamate 5-phosphate. N-Acetyl-L-glutamate 5-semialdehyde + Orthophosphate + NADP+ <=> N-Acetyl-L-glutamate 5-phosphate + NADPH + H+ (R03443, EC 1.2.1.38). Catalysed by N-acetyl-gamma-glutamyl-phosphate reductase: argC (test1122_01075).
  S-Adenosylmethioninamine + Putrescine <=> Spermidine. S-Adenosylmethioninamine + Putrescine <=> 5'-Methylthioadenosine + Spermidine (R01920, EC 2.5.1.16). Catalysed by spermidine synthase: test1122_13940.
  sn-Glycerol 3-phosphate <=> Glycerone phosphate. sn-Glycerol 3-phosphate + NAD+ <=> Glycerone phosphate + NADH + H+ (R00842, EC 1.1.1.94). Catalysed by glycerol-3-phosphate dehydrogenase (NAD(P)+): test1122_20175.
  sn-Glycerol 3-phosphate <=> Glycerone phosphate. sn-Glycerol 3-phosphate + NADP+ <=> Glycerone phosphate + NADPH + H+ (R00844, EC 1.1.1.94). Catalysed by glycerol-3-phosphate dehydrogenase (NAD(P)+): test1122_20175.
  sn-Glycerol 3-phosphate <=> Glycerone phosphate. sn-Glycerol 3-phosphate + FAD <=> Glycerone phosphate + FADH2 (R00848, EC 1.1.5.3). Catalysed by glycerol-3-phosphate dehydrogenase: test1122_01390, test1122_16595.
  D-Ribulose 5-phosphate <=> D-Xylulose 5-phosphate (R01529, EC 5.1.3.1). Catalysed by ribulose-phosphate 3-epimerase: rpe (test1122_00520).
  2-Polyprenyl-6-methoxy-1,4-benzoquinone <=> 2-Polyprenyl-3-methyl-6-methoxy-1,4-benzoquinone. 2-Polyprenyl-6-methoxy-1,4-benzoquinone + S-Adenosyl-L-methionine <=> 2-Polyprenyl-3-methyl-6-methoxy-1,4-benzoquinone + S-Adenosyl-L-homocysteine (R08774). Catalysed by demethylmenaquinone methyltransferase / 2-methoxy-6-polyprenyl-1,4-benzoquinol methylase: test1122_15440.
  D-Fructose 6-phosphate <=> D-Fructose 1,6-bisphosphate. ATP + D-Fructose 6-phosphate <=> ADP + D-Fructose 1,6-bisphosphate (R00756, EC 2.7.1.11). Catalysed by ATP-dependent phosphofructokinase / diphosphate-dependent phosphofructokinase: test1122_03670, test1122_19575.
  D-Fructose 1,6-bisphosphate <=> Glycerone phosphate + D-Glyceraldehyde 3-phosphate (R01068, EC 4.1.2.13). Catalysed by fructose-bisphosphate aldolase, class II: test1122_10520, fbaA (test1122_13960).
  D-Glyceraldehyde 3-phosphate <=> Glycerone phosphate (R01015, EC 5.3.1.1). Catalysed by triosephosphate isomerase (TIM): tpiA (test1122_02635).
  D-Glyceraldehyde 3-phosphate <=> 3-Phospho-D-glyceroyl phosphate. D-Glyceraldehyde 3-phosphate + Orthophosphate + NAD+ <=> 3-Phospho-D-glyceroyl phosphate + NADH + H+ (R01061, EC 1.2.1.12). Catalysed by glyceraldehyde 3-phosphate dehydrogenase (phosphorylating): gap (test1122_02645).
  D-Glyceraldehyde 3-phosphate + D-Fructose 6-phosphate <=> D-Erythrose 4-phosphate + D-Xylulose 5-phosphate. D-Fructose 6-phosphate + D-Glyceraldehyde 3-phosphate <=> D-Erythrose 4-phosphate + D-Xylulose 5-phosphate (R01067, EC 2.2.1.1). Catalysed by transketolase: tkt (test1122_02595).
  D-Glyceraldehyde 3-phosphate + Sedoheptulose 7-phosphate <=> D-Xylulose 5-phosphate + D-Ribose 5-phosphate. Sedoheptulose 7-phosphate + D-Glyceraldehyde 3-phosphate <=> D-Ribose 5-phosphate + D-Xylulose 5-phosphate (R01641, EC 2.2.1.1). Catalysed by transketolase: tkt.
  D-Ribose 5-phosphate <=> 5-Phospho-alpha-D-ribose 1-diphosphate. ATP + D-Ribose 5-phosphate <=> AMP + 5-Phospho-alpha-D-ribose 1-diphosphate (R01049, EC 2.7.6.1). Catalysed by ribose-phosphate pyrophosphokinase: test1122_09030, test1122_13705.
  D-Ribose 5-phosphate <=> D-Ribulose 5-phosphate (R01056, EC 5.3.1.6). Catalysed by ribose 5-phosphate isomerase B: test1122_06575.
  D-Glyceraldehyde 3-phosphate + Sedoheptulose 7-phosphate <=> D-Erythrose 4-phosphate + D-Fructose 6-phosphate. Sedoheptulose 7-phosphate + D-Glyceraldehyde 3-phosphate <=> D-Erythrose 4-phosphate + D-Fructose 6-phosphate (R08575, EC 2.2.1.2). Catalysed by transaldolase: tal (test1122_02590).
  D-Fructose 6-phosphate <=> D-Fructose 1,6-bisphosphate. D-Fructose 1,6-bisphosphate + H2O <=> D-Fructose 6-phosphate + Orthophosphate (R00762, EC 3.1.3.11). Catalysed by fructose-1,6-bisphosphatase II: glpX (test1122_18035).
  D-Fructose 6-phosphate <=> D-Fructose 1,6-bisphosphate. Diphosphate + D-Fructose 6-phosphate <=> Orthophosphate + D-Fructose 1,6-bisphosphate (R00764, EC 2.7.1.90). Catalysed by ATP-dependent phosphofructokinase / diphosphate-dependent phosphofructokinase: test1122_03670, test1122_19575.
  NDP-2-amino-4-oxo-2,6-dideoxy-D-galactose <=> NDP-2-amino-2,6-dideoxy-D-galactose (R11433). Catalysed by NDP-hexose 4-ketoreductase: test1122_18430.
  L-2-Aminoadipate <=> 2-Oxoadipate. L-2-Aminoadipate + 2-Oxoglutarate <=> 2-Oxoadipate + L-Glutamate (R01939, EC 2.6.1.39). Catalysed by 2-aminoadipate transaminase: test1122_23030.
  2-Oxoadipate <=> Glutaryl-CoA. 2-Oxoadipate + CoA + NAD+ <=> Glutaryl-CoA + CO2 + NADH + H+ (R01933, EC 1.2.1.-). Catalysed by dihydrolipoyl dehydrogenase: lpdA.
  Glutaryl-CoA <=> Crotonoyl-CoA. Glutaryl-CoA + Electron-transferring flavoprotein <=> Crotonoyl-CoA + Reduced electron-transferring flavoprotein + CO2 (R02488, EC 1.3.8.6). Catalysed by glutaryl-CoA dehydrogenase: test1122_01840.
  Cephalosporin C <=> (7R)-7-(5-Carboxy-5-oxopentanoyl)aminocephalosporinate. Cephalosporin C + H2O + Oxygen <=> (7R)-7-(5-Carboxy-5-oxopentanoyl)aminocephalosporinate + Ammonia + Hydrogen peroxide (R07400, EC 1.4.3.3). Catalysed by D-amino-acid oxidase: test1122_22315.
  Indole <=> L-Tryptophan. L-Serine + Indole <=> L-Tryptophan + H2O (R00674, EC 4.2.1.20). Catalysed by tryptophan synthase alpha chain: trpA; tryptophan synthase beta chain: trpB.
  L-Arginine <=> L-Citrulline. L-Arginine + H2O <=> L-Citrulline + Ammonia (R00552, EC 3.5.3.6). Catalysed by arginine deiminase: test1122_21875.
  L-Arginine <=> Agmatine. L-Arginine <=> Agmatine + CO2 (R00566, EC 4.1.1.19). Catalysed by arginine decarboxylase: test1122_23395.
  Agmatine <=> N-Carbamoylputrescine. Agmatine + H2O <=> N-Carbamoylputrescine + Ammonia (R01416, EC 3.5.3.12). Catalysed by agmatine deiminase: test1122_20035, test1122_21255.
  Propanoyl-CoA <=> (S)-Methylmalonyl-CoA. ATP + Propanoyl-CoA + HCO3- <=> ADP + Orthophosphate + (S)-Methylmalonyl-CoA (R01859, EC 6.4.1.3). Catalysed by acetyl-CoA/propionyl-CoA/long-chain acyl-CoA carboxylase, biotin carboxylase, biotin carboxyl carrier protein: test1122_17455; propionyl-CoA/long-chain acyl-CoA carboxylase carboxyl transferase subunit: test1122_17475; acyl-CoA carboxylase epsilon subunit: test1122_17470.
  Prephenate <=> 3-(4-Hydroxyphenyl)pyruvate. Prephenate + NAD+ <=> 3-(4-Hydroxyphenyl)pyruvate + CO2 + NADH + H+ (R01728, EC 1.3.1.12). Catalysed by prephenate dehydrogenase: test1122_01920.
  Demethylphosphinothricin <=> N-Acetyldemethylphosphinothricin. Demethylphosphinothricin + Acetyl-CoA <=> N-Acetyldemethylphosphinothricin + CoA (R08871, EC 2.3.1.183). Catalysed by phosphinothricin acetyltransferase: test1122_09365.
  N-Acetylphosphinothricin <=> L-Phosphinothricin. Acetyl-CoA + L-Phosphinothricin <=> CoA + N-Acetylphosphinothricin (R08938, EC 2.3.1.183). Catalysed by phosphinothricin acetyltransferase: test1122_09365.
  Isocitrate <=> Oxalosuccinate. Isocitrate + NADP+ <=> Oxalosuccinate + NADPH + H+ (R01899, EC 1.1.1.42). Catalysed by isocitrate dehydrogenase: test1122_04160, test1122_16870.
  Oxalosuccinate <=> 2-Oxoglutarate. Oxalosuccinate <=> 2-Oxoglutarate + CO2 (R00268, EC 1.1.1.42). Catalysed by isocitrate dehydrogenase: test1122_04160, test1122_16870.
  (S)-Malate <=> Fumarate. (S)-Malate <=> Fumarate + H2O (R01082, EC 4.2.1.2). Catalysed by fumarate hydratase, class I: test1122_18020; fumarate hydratase, class II: test1122_18015.
  alpha-D-Glucose 6-phosphate <=> beta-D-Glucose 6-phosphate (R02739, EC 5.3.1.9). Catalysed by glucose-6-phosphate isomerase: pgi (test1122_02620).
  beta-D-Glucose 6-phosphate <=> D-Glucono-1,5-lactone 6-phosphate. beta-D-Glucose 6-phosphate + NADP+ <=> D-Glucono-1,5-lactone 6-phosphate + NADPH + H+ (R02736, EC 1.1.1.363, 1.1.1.49). Catalysed by glucose-6-phosphate 1-dehydrogenase: zwf (test1122_02585), test1122_23885.
  D-Glucono-1,5-lactone 6-phosphate <=> 6-Phospho-D-gluconate. D-Glucono-1,5-lactone 6-phosphate + H2O <=> 6-Phospho-D-gluconate (R02035, EC 3.1.1.31). Catalysed by 6-phosphogluconolactonase: pgl (test1122_02575).
  6-Phospho-D-gluconate <=> D-Ribulose 5-phosphate. 6-Phospho-D-gluconate + NADP+ <=> D-Ribulose 5-phosphate + CO2 + NADPH + H+ (R01528, EC 1.1.1.44). Catalysed by 6-phosphogluconate dehydrogenase: gnd (test1122_13075).
  6-Phospho-D-gluconate <=> D-Ribulose 5-phosphate. 6-Phospho-D-gluconate + NAD+ <=> D-Ribulose 5-phosphate + CO2 + NADH + H+ (R10221, EC 1.1.1.343). Catalysed by 6-phosphogluconate dehydrogenase: gnd.
  beta-D-Glucose 6-phosphate <=> D-Glucono-1,5-lactone 6-phosphate. beta-D-Glucose 6-phosphate + NAD+ <=> D-Glucono-1,5-lactone 6-phosphate + NADH + H+ (R10907, EC 1.1.1.363). Catalysed by glucose-6-phosphate 1-dehydrogenase: zwf, test1122_23885.
  alpha-D-Glucose 6-phosphate <=> beta-D-Fructose 6-phosphate (R02740, EC 5.3.1.9). Catalysed by glucose-6-phosphate isomerase: pgi.
  alpha-D-Glucose 6-phosphate <=> D-Fructose 6-phosphate (R13199, EC 5.3.1.9). Catalysed by glucose-6-phosphate isomerase: pgi.
  D-Glucose 6-phosphate <=> D-Glucose. ATP + D-Glucose <=> ADP + D-Glucose 6-phosphate (R00299, EC 2.7.1.2). Catalysed by glucokinase: test1122_03705, test1122_10535, test1122_23110, test1122_25190.
  D-Gluconic acid <=> 6-Phospho-D-gluconate. ATP + D-Gluconic acid <=> ADP + 6-Phospho-D-gluconate (R01737, EC 2.7.1.12). Catalysed by gluconokinase: test1122_01610.
  D-Glucose 6-phosphate <=> D-Fructose 6-phosphate (R00771, EC 5.3.1.9). Catalysed by glucose-6-phosphate isomerase: pgi.
  D-Glucose 6-phosphate <=> 1D-myo-Inositol 3-phosphate (R07324, EC 5.5.1.4). Catalysed by myo-inositol-1-phosphate synthase: test1122_12920.
  1D-myo-Inositol 3-phosphate <=> myo-Inositol. 1D-myo-Inositol 3-phosphate + H2O <=> myo-Inositol + Orthophosphate (R01187, EC 3.1.3.25). Catalysed by myo-inositol-1(or 4)-monophosphatase: test1122_21685.
  myo-Inositol <=> 2,4,6/3,5-Pentahydroxycyclohexanone. myo-Inositol + NAD+ <=> 2,4,6/3,5-Pentahydroxycyclohexanone + NADH + H+ (R01183, EC 1.1.1.18). Catalysed by myo-inositol 2-dehydrogenase / D-chiro-inositol 1-dehydrogenase: test1122_07130, test1122_23085.
  Starch <=> D-Glucose 1-phosphate. Starch + Orthophosphate <=> Amylose + D-Glucose 1-phosphate (R02111, EC 2.4.1.1). Catalysed by glycogen phosphorylase: glgP (test1122_19630); 4-alpha-glucanotransferase: malQ (test1122_06715).
  Starch <=> Maltose + Dextrin. Starch <=> Dextrin + Maltose (R02112, EC 3.2.1.1). Catalysed by alpha-amylase: test1122_04490; maltose alpha-D-glucosyltransferase / alpha-amylase: treS (test1122_19620).
  Maltodextrin <=> Maltose. Maltodextrin + H2O <=> Maltose (R11262, EC 3.2.1.1). Catalysed by alpha-amylase: test1122_04490; maltose alpha-D-glucosyltransferase / alpha-amylase: treS.
  O-Succinyl-L-homoserine <=> Succinate + L-Cystathionine. O-Succinyl-L-homoserine + L-Cysteine <=> L-Cystathionine + Succinate (R03260, EC 2.5.1.48). Catalysed by cystathionine gamma-synthase: test1122_17540.
  Succinate <=> Succinyl-CoA. ATP + Succinate + CoA <=> ADP + Orthophosphate + Succinyl-CoA (R00405, EC 6.2.1.5). Catalysed by succinyl-CoA synthetase alpha subunit: sucD (test1122_16795); succinyl-CoA synthetase beta subunit: sucC (test1122_16790).
  Succinate <=> Fumarate. Quinone + Succinate <=> Hydroquinone + Fumarate (R02164, EC 1.3.5.1). Catalysed by succinate dehydrogenase flavoprotein subunit: sdhA (test1122_17025), test1122_18135; succinate dehydrogenase iron-sulfur subunit: test1122_17020, test1122_18130; succinate dehydrogenase cytochrome b subunit: sdhC (test1122_17035); succinate dehydrogenase membrane anchor subunit: test1122_17030.
  L-Threonine <=> Glycine. L-Threonine <=> Glycine + Acetaldehyde (R00751, EC 4.1.2.48). Catalysed by threonine aldolase: test1122_25165.
  L-Threonine <=> 2-Oxobutanoate. L-Threonine <=> 2-Oxobutanoate + Ammonia (R00996, EC 4.3.1.19). Catalysed by threonine dehydratase: ilvA.
  Dihydrokalafungin dihydroquinone form <=> DHKred-OH. Dihydrokalafungin dihydroquinone form + Reduced FMN + Oxygen <=> DHKred-OH + FMN + H2O (R09313, EC 1.14.14.-). Catalysed by two-component flavin-dependent monooxygenase: test1122_15640.
  Penicillin <=> 6-Aminopenicillanate. Penicillin + H2O <=> Carboxylate + 6-Aminopenicillanate (R02170, EC 3.5.1.11). Catalysed by penicillin G amidase: test1122_09310.
  Fe-coproporphyrin III <=> Coproporphyrin III. Fe-coproporphyrin III + 2 H+ <=> Coproporphyrin III + Fe2+ (R11329, EC 4.99.1.9). Catalysed by protoporphyrin/coproporphyrin ferrochelatase: test1122_21690.
  Aminofructose 6-phosphate <=> Iminoerythrose 4-phosphate. Aminofructose 6-phosphate + D-Ribose 5-phosphate <=> Iminoerythrose 4-phosphate + Sedoheptulose 7-phosphate (R06590, EC 2.2.1.1). Catalysed by transketolase: tkt.
  AMP <=> ADP. ATP + AMP <=> 2 ADP (R00127, EC 2.7.4.3). Catalysed by adenylate kinase: test1122_16350.
  IMP <=> 1-(5'-Phosphoribosyl)-5-formamido-4-imidazolecarboxamide. IMP + H2O <=> 1-(5'-Phosphoribosyl)-5-formamido-4-imidazolecarboxamide (R01127, EC 3.5.4.10). Catalysed by phosphoribosylaminoimidazolecarboxamide formyltransferase / IMP cyclohydrolase: purH (test1122_16845).
  IMP <=> Xanthosine 5'-phosphate. IMP + NAD+ + H2O <=> Xanthosine 5'-phosphate + NADH + H+ (R01130, EC 1.1.1.205). Catalysed by IMP dehydrogenase: guaB (test1122_16580), test1122_16585.
  Xanthosine 5'-phosphate <=> Xanthine. Xanthosine 5'-phosphate + Diphosphate <=> Xanthine + 5-Phospho-alpha-D-ribose 1-diphosphate (R02142, EC 2.4.2.8). Catalysed by hypoxanthine phosphoribosyltransferase: hpt (test1122_11140).
  Xanthosine 5'-phosphate <=> Xanthosine. Xanthosine 5'-phosphate + H2O <=> Xanthosine + Orthophosphate (R02719, EC 3.1.3.5). Catalysed by 5'-nucleotidase: test1122_10730; 5'-nucleotidase: test1122_07570; 5'/3'-nucleotidase: test1122_07965, surE (test1122_10815).
  Xanthosine <=> Xanthine. Xanthosine + Orthophosphate <=> Xanthine + alpha-D-Ribose 1-phosphate (R02297, EC 2.4.2.1). Catalysed by purine-nucleoside phosphorylase: test1122_17350.
  L-Asparagine <=> L-Aspartate. L-Asparagine + H2O <=> L-Aspartate + Ammonia (R00485, EC 3.5.1.1). Catalysed by L-asparaginase: test1122_22785.
  Sulfate <=> Adenylyl sulfate. ATP + Sulfate <=> Diphosphate + Adenylyl sulfate (R00529, EC 2.7.7.4). Catalysed by sulfate adenylyltransferase subunit 1: test1122_22650; sulfate adenylyltransferase subunit 2: cysD (test1122_22655).
  L-Asparagine <=> L-Aspartate. ATP + L-Aspartate + L-Glutamine + H2O <=> AMP + Diphosphate + L-Asparagine + L-Glutamate (R00578, EC 6.3.5.4). Catalysed by asparagine synthase (glutamine-hydrolysing): test1122_15240, asnB (test1122_23545).
  Ethanol <=> Acetaldehyde. Ethanol + NAD+ <=> Acetaldehyde + NADH + H+ (R00754, EC 1.1.1.1). Catalysed by S-(hydroxymethyl)glutathione dehydrogenase / alcohol dehydrogenase: test1122_01675, test1122_04825.
  5-Phosphoribosylamine <=> 5-Phospho-alpha-D-ribose 1-diphosphate. 5-Phosphoribosylamine + Diphosphate + L-Glutamate <=> L-Glutamine + 5-Phospho-alpha-D-ribose 1-diphosphate + H2O (R01072, EC 2.4.2.14). Catalysed by amidophosphoribosyltransferase: purF (test1122_14140).
  L-Leucine <=> 4-Methyl-2-oxopentanoate. L-Leucine + 2-Oxoglutarate <=> 4-Methyl-2-oxopentanoate + L-Glutamate (R01090, EC 2.6.1.42). Catalysed by branched-chain amino acid aminotransferase: test1122_00880, test1122_20020, test1122_20510.
  Butanoyl-CoA <=> Crotonoyl-CoA. Butanoyl-CoA + FAD <=> FADH2 + Crotonoyl-CoA (R01175, EC 1.3.8.7). Catalysed by acyl-CoA dehydrogenase: test1122_00175, test1122_01625.
  alpha-D-Glucose <=> beta-D-Glucose (R01602, EC 5.1.3.3). Catalysed by aldose 1-epimerase: test1122_13950.
  beta-D-Glucose <=> beta-D-Glucose 6-phosphate. ATP + beta-D-Glucose <=> ADP + beta-D-Glucose 6-phosphate (R01600, EC 2.7.1.2). Catalysed by glucokinase: test1122_03705, test1122_10535, test1122_23110, test1122_25190.
  Apo-[acyl-carrier protein] <=> Acyl-carrier protein. CoA + Apo-[acyl-carrier protein] <=> Adenosine 3',5'-bisphosphate + Acyl-carrier protein (R01625, EC 2.7.8.7). Catalysed by holo-[acyl-carrier protein] synthase: test1122_16465.
  alpha-D-Glucose <=> alpha-D-Glucose 6-phosphate. ATP + alpha-D-Glucose <=> ADP + alpha-D-Glucose 6-phosphate (R01786, EC 2.7.1.2). Catalysed by glucokinase: test1122_03705, test1122_10535, test1122_23110, test1122_25190.
  (S)-3-Hydroxybutanoyl-CoA <=> Acetoacetyl-CoA. (S)-3-Hydroxybutanoyl-CoA + NAD+ <=> Acetoacetyl-CoA + NADH + H+ (R01975, EC 1.1.1.35). Catalysed by 3-hydroxyacyl-CoA dehydrogenase / enoyl-CoA hydratase / 3-hydroxybutyryl-CoA epimerase: test1122_23870.
  N-Acetylornithine <=> N-Acetyl-L-glutamate 5-semialdehyde. N-Acetylornithine + 2-Oxoglutarate <=> N-Acetyl-L-glutamate 5-semialdehyde + L-Glutamate (R02283, EC 2.6.1.11). Catalysed by acetylornithine/N-succinyldiaminopimelate aminotransferase: test1122_01060.
  Prunasin <=> Mandelonitrile. Prunasin + H2O <=> Mandelonitrile + D-Glucose (R02558, EC 3.2.1.21). Catalysed by beta-glucosidase: test1122_10835, test1122_26260; beta-glucosidase: test1122_07380.
  Prunasin <=> Amygdalin. Prunasin + D-Glucose <=> Amygdalin + H2O (R02985, EC 3.2.1.21). Catalysed by beta-glucosidase: test1122_10835, test1122_26260; beta-glucosidase: test1122_07380.
  (S)-3-Hydroxybutanoyl-CoA <=> Crotonoyl-CoA. (S)-3-Hydroxybutanoyl-CoA <=> Crotonoyl-CoA + H2O (R03026, EC 4.2.1.17). Catalysed by enoyl-CoA hydratase: test1122_19725; 3-hydroxyacyl-CoA dehydrogenase / enoyl-CoA hydratase / 3-hydroxybutyryl-CoA epimerase: test1122_23870.
  (S)-2-Methylbutanoyl-CoA <=> 2-Methylbut-2-enoyl-CoA. (S)-2-Methylbutanoyl-CoA + Acceptor <=> 2-Methylbut-2-enoyl-CoA + Reduced acceptor (R03172, EC 1.3.8.5, 1.3.8.7). Catalysed by acyl-CoA dehydrogenase: test1122_00175, test1122_01625; short-chain 2-methylacyl-CoA dehydrogenase: test1122_07330.
  Links (S)-2-Methylbutanoyl-CoA and CoA. (S)-2-Methylbutanoyl-CoA + Enzyme N6-(dihydrolipoyl)lysine <=> CoA + [Dihydrolipoyllysine-residue (2-methylpropanoyl)transferase] S-(2-methylbutanoyl)dihydrolipoyllysine (R03174, EC 2.3.1.168). Catalysed by 2-oxoisovalerate dehydrogenase E2 component (dihydrolipoyl transacylase): test1122_13545, test1122_13640.
  5-Phosphoribosylamine <=> 5'-Phosphoribosylglycinamide. ATP + 5-Phosphoribosylamine + Glycine <=> ADP + Orthophosphate + 5'-Phosphoribosylglycinamide (R04144, EC 6.3.4.13). Catalysed by phosphoribosylamine---glycine ligase: purD (test1122_14085).
  5'-Phosphoribosylglycinamide <=> 5'-Phosphoribosyl-N-formylglycinamide. 10-Formyltetrahydrofolate + 5'-Phosphoribosylglycinamide <=> Tetrahydrofolate + 5'-Phosphoribosyl-N-formylglycinamide (R04325, EC 2.1.2.2). Catalysed by phosphoribosylglycinamide formyltransferase 1: purN (test1122_16840).
  5'-Phosphoribosyl-N-formylglycinamide <=> 2-(Formamido)-N1-(5'-phosphoribosyl)acetamidine. ATP + 5'-Phosphoribosyl-N-formylglycinamide + L-Glutamine + H2O <=> ADP + Orthophosphate + 2-(Formamido)-N1-(5'-phosphoribosyl)acetamidine + L-Glutamate (R04463, EC 6.3.5.3). Catalysed by phosphoribosylformylglycinamidine synthase subunit PurS: purS (test1122_14115); phosphoribosylformylglycinamidine synthase subunit PurQ / glutaminase: purQ; phosphoribosylformylglycinamidine synthase subunit PurL: purL (test1122_14125).
  2-(Formamido)-N1-(5'-phosphoribosyl)acetamidine <=> Aminoimidazole ribotide. ATP + 2-(Formamido)-N1-(5'-phosphoribosyl)acetamidine <=> ADP + Orthophosphate + Aminoimidazole ribotide (R04208, EC 6.3.3.1). Catalysed by phosphoribosylformylglycinamidine cyclo-ligase: purM (test1122_14145).
  Aminoimidazole ribotide <=> 5-Carboxyamino-1-(5-phospho-D-ribosyl)imidazole. ATP + Aminoimidazole ribotide + HCO3- <=> ADP + Orthophosphate + 5-Carboxyamino-1-(5-phospho-D-ribosyl)imidazole (R07404, EC 6.3.4.18). Catalysed by 5-(carboxyamino)imidazole ribonucleotide synthase: test1122_08655.
  5-Carboxyamino-1-(5-phospho-D-ribosyl)imidazole <=> 1-(5-Phospho-D-ribosyl)-5-amino-4-imidazolecarboxylate (R07405, EC 5.4.99.18). Catalysed by 5-(carboxyamino)imidazole ribonucleotide mutase: purE (test1122_08660).
  1-(5-Phospho-D-ribosyl)-5-amino-4-imidazolecarboxylate <=> 1-(5'-Phosphoribosyl)-5-amino-4-(N-succinocarboxamide)-imidazole. ATP + 1-(5-Phospho-D-ribosyl)-5-amino-4-imidazolecarboxylate + L-Aspartate <=> ADP + Orthophosphate + 1-(5'-Phosphoribosyl)-5-amino-4-(N-succinocarboxamide)-imidazole (R04591, EC 6.3.2.6). Catalysed by phosphoribosylaminoimidazole-succinocarboxamide synthase: test1122_14070.
  1-(5'-Phosphoribosyl)-5-amino-4-(N-succinocarboxamide)-imidazole <=> 1-(5'-Phosphoribosyl)-5-amino-4-imidazolecarboxamide. 1-(5'-Phosphoribosyl)-5-amino-4-(N-succinocarboxamide)-imidazole <=> Fumarate + 1-(5'-Phosphoribosyl)-5-amino-4-imidazolecarboxamide (R04559, EC 4.3.2.2). Catalysed by adenylosuccinate lyase: purB (test1122_26055).
  1-(5'-Phosphoribosyl)-5-amino-4-imidazolecarboxamide <=> 1-(5'-Phosphoribosyl)-5-formamido-4-imidazolecarboxamide. 10-Formyltetrahydrofolate + 1-(5'-Phosphoribosyl)-5-amino-4-imidazolecarboxamide <=> Tetrahydrofolate + 1-(5'-Phosphoribosyl)-5-formamido-4-imidazolecarboxamide (R04560, EC 2.1.2.3). Catalysed by phosphoribosylaminoimidazolecarboxamide formyltransferase / IMP cyclohydrolase: purH.
  (2S,3S)-3-Hydroxy-2-methylbutanoyl-CoA <=> 2-Methylacetoacetyl-CoA. (2S,3S)-3-Hydroxy-2-methylbutanoyl-CoA + NAD+ <=> 2-Methylacetoacetyl-CoA + NADH + H+ (R04203, EC 1.1.1.35). Catalysed by 3-hydroxyacyl-CoA dehydrogenase / enoyl-CoA hydratase / 3-hydroxybutyryl-CoA epimerase: test1122_23870.
  (2S,3S)-3-Hydroxy-2-methylbutanoyl-CoA <=> 2-Methylbut-2-enoyl-CoA. (2S,3S)-3-Hydroxy-2-methylbutanoyl-CoA <=> 2-Methylbut-2-enoyl-CoA + H2O (R04204, EC 4.2.1.17). Catalysed by enoyl-CoA hydratase: test1122_19725; 3-hydroxyacyl-CoA dehydrogenase / enoyl-CoA hydratase / 3-hydroxybutyryl-CoA epimerase: test1122_23870.
  2-Octaprenyl-6-methoxy-1,4-benzoquinone <=> 2-Octaprenyl-3-methyl-6-methoxy-1,4-benzoquinone. 2-Octaprenyl-6-methoxy-1,4-benzoquinone + S-Adenosyl-L-methionine <=> 2-Octaprenyl-3-methyl-6-methoxy-1,4-benzoquinone + S-Adenosyl-L-homocysteine (R04990). Catalysed by demethylmenaquinone methyltransferase / 2-methoxy-6-polyprenyl-1,4-benzoquinol methylase: test1122_15440.
  3,5-Dihydroxy-phenylglycine <=> 3,5-Dihydroxyphenylglyoxylate. 3,5-Dihydroxy-phenylglycine + 2-Oxoglutarate <=> 3,5-Dihydroxyphenylglyoxylate + L-Glutamate (R06634, EC 2.6.1.103). Catalysed by (S)-3,5-dihydroxyphenylglycine transaminase: test1122_04790.
  Diplopterol <=> Squalene. Squalene + H2O <=> Diplopterol (R07323, EC 4.2.1.129). Catalysed by squalene-hopene/tetraprenyl-beta-curcumene cyclase: shc (test1122_24235).
  Butanoyl-CoA <=> Crotonoyl-CoA. Butanoyl-CoA + NADP+ <=> Crotonoyl-CoA + NADPH + H+ (R09738, EC 1.3.1.86). Catalysed by crotonyl-CoA reductase: ccrA (test1122_23255).
  dTDP-6-deoxy-beta-L-talose <=> dTDP-L-rhamnose (R10279, EC 5.1.3.25). Catalysed by dTDP-L-rhamnose 4-epimerase: test1122_24790.
  Very-long-chain acyl-CoA <=> Very-long-chain alpha-carboxyacyl-CoA. ATP + Very-long-chain acyl-CoA + HCO3- <=> ADP + Orthophosphate + Very-long-chain alpha-carboxyacyl-CoA (R13256, EC 6.4.1.-). Catalysed by acetyl-CoA/propionyl-CoA/long-chain acyl-CoA carboxylase, biotin carboxylase, biotin carboxyl carrier protein: test1122_17455; propionyl-CoA/long-chain acyl-CoA carboxylase carboxyl transferase subunit: test1122_17475; acyl-CoA carboxylase epsilon subunit: test1122_17470.
  Bilirubin <=> Biliverdin. Bilirubin + Oxidised coenzyme F420-(gamma-Glu)n <=> Biliverdin + Reduced coenzyme F420-(gamma-Glu)n (R12481, EC 1.3.98.-). Catalysed by F420H(2)-dependent biliverdin reductase: test1122_13910.
  Links Very-long-chain acyl-[acyl-carrier protein] and Very-long-chain trans-2-enoyl-[acyl-carrier protein]. Very-long-chain acyl-[acyl-carrier protein] + NAD+ <=> Very-long-chain trans-2-enoyl-[acyl-carrier protein] + NADH + H+ (R13265, EC 1.3.1.118). Catalysed by meromycolic acid enoyl-[acyl-carrier protein] reductase: fabI.
  UDP-glucose <=> D-Glucose 1-phosphate. UTP + D-Glucose 1-phosphate <=> Diphosphate + UDP-glucose (R00289, EC 2.7.7.9). Catalysed by UTP--glucose-1-phosphate uridylyltransferase: galU (test1122_09300).
  D-Fructose <=> D-Fructose 6-phosphate. ATP + D-Fructose <=> ADP + D-Fructose 6-phosphate (R00760, EC 2.7.1.4). Catalysed by fructokinase: test1122_22755.
  Sucrose <=> D-Fructose. Sucrose + H2O <=> D-Fructose + D-Glucose (R00801, EC 3.2.1.20). Catalysed by alpha-glucosidase: test1122_04500, test1122_12655, test1122_25690.
  UDP-glucose <=> alpha,alpha'-Trehalose 6-phosphate. UDP-glucose + alpha-D-Glucose 6-phosphate <=> UDP + alpha,alpha'-Trehalose 6-phosphate (R02737, EC 2.4.1.15). Catalysed by trehalose 6-phosphate synthase: test1122_10480.
  alpha,alpha'-Trehalose 6-phosphate <=> alpha,alpha-Trehalose. alpha,alpha'-Trehalose 6-phosphate + H2O <=> alpha,alpha-Trehalose + Orthophosphate (R02778, EC 3.1.3.12). Catalysed by trehalose 6-phosphate phosphatase: otsB (test1122_10485).
  (S)-3-Methyl-2-oxopentanoic acid + Enzyme N6-(lipoyl)lysine <=> [Dihydrolipoyllysine-residue (2-methylpropanoyl)transferase] S-(2-methylbutanoyl)dihydrolipoyllysine + CO2 (R04225, EC 1.2.4.4). Catalysed by 2-oxoisovalerate dehydrogenase E1 component subunit alpha: pdhA (test1122_13555), pdhA (test1122_13630); 2-oxoisovalerate dehydrogenase E1 component subunit beta: test1122_13550, test1122_13635.
  Prephytoene diphosphate <=> all-trans-Phytoene + Diphosphate (R07270, EC 2.5.1.32). Catalysed by 15-cis-phytoene synthase: hpnD.
  Enzyme N6-(dihydrolipoyl)lysine + NAD+ <=> Enzyme N6-(lipoyl)lysine + NADH + H+ (R07618, EC 1.8.1.4). Catalysed by dihydrolipoyl dehydrogenase: lpdA.
  Long-chain acyl-[acyl-carrier protein] + NAD+ <=> Long-chain trans-2-enoyl-[acyl-carrier protein] + NADH + H+ (R13261, EC 1.3.1.118). Catalysed by meromycolic acid enoyl-[acyl-carrier protein] reductase: fabI.

## Other genes on the map
  ppdK (test1122_06075): pyruvate, phosphate dikinase [K01006; EC 2.7.9.1]
  test1122_09810: SidA/IucD/PvdA family monooxygenase [K10531; EC 1.14.13.195, 1.14.13.196]

Name of this pathway: Biosynthesis of secondary metabolites - Streptomyces gobiensis
KEGG pathway sgob01110

## Modules complete in this genome
  Valine/isoleucine biosynthesis, pyruvate => valine / 2-oxobutanoate => isoleucine (M00019)
  Riboflavin biosynthesis, plants and bacteria, GTP => riboflavin/FMN/FAD (M00125)
  C10-C20 isoprenoid biosynthesis, bacteria (M00364)
  C10-C20 isoprenoid biosynthesis, archaea (M00365)
  Histidine biosynthesis, PRPP => histidine (M00026)
  Threonine biosynthesis, aspartate => homoserine => threonine (M00018)
  C5 isoprenoid biosynthesis, non-mevalonate pathway (M00096)
  Type II polyketide backbone biosynthesis, acyl-CoA + malonyl-CoA => polyketide (M00778)
  Leucine biosynthesis, 2-oxoisovalerate => 2-oxoisocaproate (M00432)
  Siroheme biosynthesis, glutamyl-tRNA => siroheme (M00846)
  Ornithine-ammonia cycle (M00978)
